AGORA2 Enterococcus faecalis ATCC 6055: Peptide metabolism
Organism: Enterococcus faecalis ATCC 6055
18 reactions and 2 genes.

1. Hydrolysis of L-alanyl-L-aspartate, EC 3.4.11.23
   L-alanyl-L-aspartate + H2O <=> L-alanine + L-aspartate  (cytosol)
   Genes: WOU_RS14120 or WOU_RS08560

2. Hydrolysis of L-alanyl-L-glutamine, EC 3.4.11.23
   L-alanyl-L-glutamine + H2O <=> L-alanine + L-glutamine  (cytosol)
   Genes: WOU_RS14120 or WOU_RS08560

3. Hydrolysis of L-alanyl-L-glutamate, EC 3.4.11.23
   L-alanyl-L-glutamate + H2O <=> L-alanine + L-glutamate  (cytosol)
   Genes: WOU_RS14120 or WOU_RS08560

4. Hydrolysis of L-alanylglycine, EC 3.4.11.23
   L-alanylglycine + H2O <=> L-alanine + Glycine  (cytosol)
   Genes: WOU_RS14120 or WOU_RS08560

5. Hydrolysis of L-alanyl-L-histidine, EC 3.4.11.23
   L-alanyl-L-histidine + H2O <=> L-alanine + L-histidine  (cytosol)
   Genes: WOU_RS14120 or WOU_RS08560

6. Hydrolysis of L-alanyl-L-leucine, EC 3.4.11.23
   L-alanyl-L-leucine + H2O <=> L-alanine + L-leucine  (cytosol)
   Genes: WOU_RS14120 or WOU_RS08560

7. Hydrolysis of L-alanyl-L-threonine, EC 3.4.11.23
   L-alanyl-L-threonine + H2O <=> L-alanine + L-threonine  (cytosol)
   Genes: WOU_RS14120 or WOU_RS08560

8. Hydrolysis of L-methionyl-L-alanine, EC 3.4.11.23
   H2O + L-methionyl-L-alanine <=> L-alanine + L-methionine  (cytosol)
   Genes: WOU_RS14120 or WOU_RS08560

9. Hydrolysis of Glycyl-L-methionine, EC 3.4.11.23
   Glycyl-L-methionine + H2O <=> Glycine + L-methionine  (cytosol)
   Genes: WOU_RS14120 or WOU_RS08560

10. Hydrolysis of Glycyl-L-asparagine, EC 3.4.11.23
   Glycyl-L-asparagine + H2O <=> L-asparagine + Glycine  (cytosol)
   Genes: WOU_RS14120 or WOU_RS08560

11. Hydrolysis of Glycyl-L-aspartate, EC 3.4.11.23
   Glycyl-L-aspartate + H2O <=> L-aspartate + Glycine  (cytosol)
   Genes: WOU_RS14120 or WOU_RS08560

12. Hydrolysis of Glycyl-L-glutamine, EC 3.4.11.23
   Glycyl-L-glutamine + H2O <=> L-glutamine + Glycine  (cytosol)
   Genes: WOU_RS14120 or WOU_RS08560

13. Hydrolysis of Glycyl-L-glutamate, EC 3.4.11.23
   Glycyl-L-glutamate + H2O <=> L-glutamate + Glycine  (cytosol)
   Genes: WOU_RS14120 or WOU_RS08560

14. Hydrolysis of Glycylleucine, EC 3.4.11.2
   Glycylleucine + H2O <=> Glycine + L-leucine  (cytosol)
   Genes: WOU_RS14120 or WOU_RS08560

15. Hydrolysis of Glycylphenylalanine, EC 3.4.11.2
   Glycylphenylalanine + H2O <=> Glycine + L-phenylalanine  (cytosol)
   Genes: WOU_RS14120 or WOU_RS08560

16. Hydrolysis of Prolylglycine, EC 3.4.13.18
   Glycylproline + H2O <=> Glycine + L-proline  (cytosol)
   Genes: WOU_RS14120 or WOU_RS08560

17. Hydrolysis of Glycyl-L-tyrosine, EC 3.4.11.23
   Glycyl-L-tyrosine + H2O <=> Glycine + L-tyrosine  (cytosol)
   Genes: WOU_RS14120 or WOU_RS08560

18. Gly-Cys aminopeptidase
   Gly-Cys + H2O => L-cysteine + Glycine  (cytosol)
   Genes: WOU_RS14120 or WOU_RS08560

Genes: WOU_RS14120, WOU_RS08560